One subsystem of AGORA2 Escherichia coli UMNF18, a genome-scale metabolic model of Escherichia coli UMNF18, version 2.01: 20 reactions and 14 genes.

- Maltose + maltotriose => D-glucose + Maltotetraose in the cytosol. Amylomaltase (maltotriose) (EC 2.4.1.25), encoded by UMNF18_RS06835.
- Maltose + hydrogenphosphate <=> beta D-Glucose 1-phosphate + D-glucose in the cytosol. Maltose phosphorylase (EC 2.4.1.8), encoded by UMNF18_RS18220 and UMNF18_RS18220.
- hydrogenphosphate + Trehalose <=> beta D-Glucose 1-phosphate + D-glucose in the cytosol. alpha,alpha-Trehalose:orthophosphate beta-D-glucosyltransferase (EC 2.4.1.64), encoded by UMNF18_RS18220 and UMNF18_RS18220.
- Maltose + Maltotetraose => D-glucose + maltopentaose in the cytosol. Amylomaltase (maltotetraose) (EC 2.4.1.25), encoded by UMNF18_RS06835.
- Maltose + maltopentaose => D-glucose + Maltohexaose in the cytosol. Amylomaltase (maltopentaose) (EC 2.4.1.25), encoded by UMNF18_RS06835.
- Maltose + Maltohexaose => D-glucose + maltoheptaose in the cytosol. Amylomaltase (maltohexaose) (EC 2.4.1.25), encoded by UMNF18_RS06835.
- maltoheptaose + hydrogenphosphate <=> D-Glucose 1-phosphate + Maltohexaose in the cytosol. Maltodextrin phosphorylase (maltoheptaose) (EC 2.4.1.1), encoded by UMNF18_RS06830.
- maltopentaose + hydrogenphosphate <=> D-Glucose 1-phosphate + Maltotetraose in the cytosol. Maltodextrin phosphorylase (maltopentaose) (EC 2.4.1.1), encoded by UMNF18_RS06830.
- Maltohexaose + hydrogenphosphate <=> D-Glucose 1-phosphate + maltopentaose in the cytosol. Maltodextrin phosphorylase (maltohexaose) (EC 2.4.1.1), encoded by UMNF18_RS06830.
- cellobiose + Water <=> 2 beta D-glucose in the cytosol. 1,4-beta-D-Glucan glucohydrolase, reversible (EC 3.2.1.21), encoded by UMNF18_RS13925.
- ADP alpha-D-glucoside(2-) => ADP + Glycogen + proton in the cytosol. glycogen synthase (ADPGlc) (EC 2.4.1.21), encoded by UMNF18_RS06775.
- Glycogen + hydrogenphosphate => D-Glucose 1-phosphate in the cytosol. glycogen phosphorylase, encoded by UMNF18_RS06830 or UMNF18_RS06780.
- Water + Maltose => 2 D-glucose in the cytosol. Alpha-Glucosidase (EC 3.2.1.20), encoded by UMNF18_RS24215.
- Water + Maltose 6-phosphate => D-Glucose 6-phosphate + D-glucose in the cytosol. maltose-6-phosphate hydrolase (EC 3.2.1.122), no gene assigned.
- D-Glucose 6-phosphate + UDPglucose => proton + alpha,alpha-Trehalose 6-phosphate + UDP in the cytosol. alpha,alpha-trehalose-phosphate synthase (UDP-forming) (EC 2.4.1.15), encoded by UMNF18_RS15190.
- Water + alpha,alpha-Trehalose 6-phosphate => D-Glucose 6-phosphate + D-glucose in the cytosol. trehalose-6-phosphate hydrolase (EC 3.2.1.93), encoded by UMNF18_RS02510.
- Water + alpha,alpha-Trehalose 6-phosphate => hydrogenphosphate + Trehalose in the cytosol. trehalose-phosphatase (EC 3.1.3.12), encoded by UMNF18_RS15185.
- Water + Trehalose => 2 D-glucose in the cytosol. Alpha, Alpha-Trehalase (EC 3.2.1.28), encoded by UMNF18_RS19175 or UMNF18_RS06345.
- Acetyl-CoA + Maltose <=> Acetyl-maltose + Coenzyme A in the cytosol. maltose O-acetyltransferase (EC 2.3.1.79), encoded by UMNF18_RS23940.
- Water + UDPglucose => D-Glucose 1-phosphate + 2 proton + UMP in the cytosol. UDPglucose Pyrophosphohydrolase (EC 3.6.1.45, 3.6.1.8, 3.6.1.9), encoded by UMNF18_RS23835.

Genes: UMNF18_RS06835, UMNF18_RS13925, UMNF18_RS06830, UMNF18_RS06780, UMNF18_RS06775, UMNF18_RS24215, UMNF18_RS23940, UMNF18_RS18220, UMNF18_RS02510, UMNF18_RS15185, UMNF18_RS15190, UMNF18_RS19175, UMNF18_RS06345, UMNF18_RS23835

Subsystem: Starch and sucrose metabolism